beta-Alanine metabolism in an organism or community that the file does not name
Subsystem of S41_minglc_871_04-11-2021 (andreas-wagner-uzh/community-assembly-2022), a genome-scale metabolic model of an organism or community that the file does not name. It holds 6 reactions.
The model file names no subsystems; reactions are grouped by the subsystem or pathway that their identifiers have in BiGG, VMH, KEGG or MetaCyc, so a group may be only a fragment of its pathway.

- NAD + 3hpp <=> NADH + H+ + 3-Oxopropanoate in the cytosol. 3-hydroxypropanoate:NAD+ oxidoreductase, no gene assigned.
- NAD + CoA + 3-Oxopropanoate => NADH + CO2 + Acetyl-CoA + H+ in the cytosol. 3-Oxopropanoate:NAD+ oxidoreductase (decarboxylating,, no gene assigned.
- 2-Oxoglutarate + ala-B <=> L-Glutamate + 3-Oxopropanoate in the cytosol. 3-Aminopropanoate:2-oxoglutarate aminotransferase, no gene assigned.
- Malonyl-CoA => CO2 + Acetyl-CoA in the cytosol. Malonyl-CoA carboxy-lyase, no gene assigned.
- H2O + beta-Alanyl-L-lysine => L-Lysine + ala-B in the cytosol. beta-Alanyl-L-lysine hydrolase, no gene assigned.
- ATP + L-Lysine + ala-B <=> PPi + AMP + beta-Alanyl-L-lysine in the cytosol. L-Lysine:beta-alanine ligase (AMP-forming), no gene assigned.